propanoyl-CoA degradation II in Phenylobacterium zucineum
Subsystem of Phenylobacterium-zucineum (paromita98/RECONSTRUCTION-OF-GENOME-SCALE-METABOLIC-MODEL), a genome-scale metabolic model of Phenylobacterium zucineum. It holds 15 reactions and 7 genes.

reaction | equation | compartment | EC | gene rule | PMID
3-Hydroxypropionyl-CoA hydro-lyase | 3-Hydroxypropanoyl-CoA <=> H2O + Acrylyl-CoA | cytosol | 4.2.1.17 | NC_011144_1_3649514_3651364 | -
rxn02260 | H2O + 3-Hydroxypropanoyl-CoA => 2 H+ + CoA + Hydracrylic acid | cytosol | 3.1.2.4 | NC_011144_1_1884638_1883598 | -
3-hydroxypropanoate:NAD+ oxidoreductase | NAD + Hydracrylic acid <=> H+ + NADH + 3-Oxopropanoate | cytosol | 1.1.1.59 | NC_011144_1_1264871_1266499 | -
3-Oxopropanoate:NAD+ oxidoreductase (decarboxylating, CoA-acetylating) | NAD + CoA + 3-Oxopropanoate => CO2 + NADH + Acetyl-CoA | cytosol | 1.2.1.18 | NC_011144_1_202671_204122 or NC_011144_1_2230139_2228661 or NC_011144_1_2827371_2826100 | -
3-Oxopropanoate:NADP+ oxidoreductase (decarboxylating, CoA-acetylating) | NADP + CoA + 3-Oxopropanoate => CO2 + NADPH + Acetyl-CoA | cytosol | 1.2.1.18 | NC_011144_1_202671_204122 or NC_011144_1_2230139_2228661 or NC_011144_1_2827371_2826100 | -
3-oxopropanoate:NADP+ oxidoreductase (CoA-malonylating) | NADP + CoA + 3-Oxopropanoate <=> H+ + NADPH + Malonyl-CoA | cytosol | 1.2.1.18 | NC_011144_1_202671_204122 or NC_011144_1_2230139_2228661 or NC_011144_1_2827371_2826100 | -
rxn02261 | H2O + 3-Hydroxypropanoyl-CoA => 2 H+ + CoA + Hydracrylic acid | cytosol | 3.1.2.4 | NC_011144_1_1884638_1883598 | -
3-Hydroxy-2-methylpropanoyl-CoA hydrolase | H2O + 3-Hydroxyisobutyryl-CoA => 2 H+ + CoA + 3-Hydroxyisobutyrate | cytosol | 3.1.2.4 | NC_011144_1_1884638_1883598 | -
(S)-3-Hydroxyisobutyryl-CoA hydrolase | H2O + (S)-3-Hydroxyisobutyryl-CoA => H+ + CoA + 3-Hydroxyisobutyrate | cytosol | 3.1.2.4 | NC_011144_1_1884638_1883598 | -
acyl-CoA oxidase (octadecanoyl-CoA), peroxisomal | H+ + O2 + strcoa => H2O2 + (2E)-Octadecenoyl-CoA | cytosol | 1.3.3.6 | NC_011144_1_287125_285953 | -
acyl-CoA oxidase (hexadecanoyl-CoA), peroxisomal | O2 + Palmitoyl-CoA => H2O2 + (2E)-Hexadecenoyl-CoA | cytosol | 1.3.3.6 | NC_011144_1_287125_285953 | -
acyl-CoA oxidase | O2 + Myristoyl-CoA => H2O2 + (2E)-Tetradecenoyl-CoA | cytosol | 1.3.3.6 | NC_011144_1_287125_285953 | -
acyl-CoA oxidase (dodecanoyl-CoA), peroxisomal | O2 + Lauroyl-CoA => H2O2 + (2E)-Dodecenoyl-CoA | cytosol | 1.3.3.6 | NC_011144_1_287125_285953 | -
acyl-CoA oxidase (decanoyl-CoA), peroxisomal | O2 + Decanoyl-CoA => H2O2 + (2E)-Decenoyl-CoA | cytosol | 1.3.3.6 | NC_011144_1_287125_285953 | -
3-Hydroxy-2-methylpropanoyl-CoA hydrolase | H2O + 3-Hydroxyisobutyryl-CoA => 2 H+ + CoA + (2R)-3-hydroxy-2-methylpropanoate | cytosol | 3.1.2.4 | NC_011144_1_1884638_1883598 | -